# Lipopolysaccharide biosynthesis - Zymomonas mobilis subsp. mobilis NRRL B-12526
KEGG pathway zmr00540
Organism: Zymomonas mobilis subsp. mobilis NRRL B-12526 (Prokaryotes > Bacteria > Alphaproteobacteria > Zymomonas)
Derived from the reference map by orthology, which does not show that the pathway is active here.
Class: Metabolism > Glycan biosynthesis and metabolism

## Reactions
D-Arabinose 5-phosphate => 3-Deoxy-D-manno-octulosonate 8-phosphate. 3-Deoxy-D-manno-octulosonate 8-phosphate + Orthophosphate <=> Phosphoenolpyruvate + D-Arabinose 5-phosphate + H2O (R03254, EC 2.5.1.55). Catalysed by 2-dehydro-3-deoxyphosphooctonate aldolase (KDO 8-P synthase): kdsA (A254_01656).
3-Deoxy-D-manno-octulosonate => CMP-3-deoxy-D-manno-octulosonate. CTP + 3-Deoxy-D-manno-octulosonate <=> Diphosphate + CMP-3-deoxy-D-manno-octulosonate (R03351, EC 2.7.7.38). Catalysed by 3-deoxy-manno-octulosonate cytidylyltransferase (CMP-KDO synthetase): kdsB (A254_01655).
D-Arabinose 5-phosphate <=> D-Ribulose 5-phosphate (R01530, EC 5.3.1.13). Catalysed by arabinose-5-phosphate isomerase: kdsD (A254_01619).
